# Cardiolipin Biosynthesis CL(12:0/i-14:0/i-16:0/21:0) (SMP0268175)

Organism: Mus musculus
Category: Metabolite Pathway / Metabolic

## Summary
Cardiolipin (CL) is an important component of the inner mitochondrial membrane where it constitutes about 20% of the total lipid composition. It is essential for the optimal function of numerous enzymes that are involved in mitochondrial energy metabolism (Wikipedia). Cardiolipin biosynthesis occurs mainly in the mitochondria, but there also exists an alternative synthesis route for CDP-diacylglycerol that takes place in the endoplasmic reticulum. This second route may supplement this pathway. All membrane-localized enzymes are coloured dark green in the image. First, dihydroxyacetone phosphate (or glycerone phosphate) from glycolysis is used by the cytosolic enzyme glycerol-3-phosphate dehydrogenase [NAD(+)] to synthesize sn-glycerol 3-phosphate. Second, the mitochondrial outer membrane enzyme glycerol-3-phosphate acyltransferase esterifies an acyl-group to the sn-1 position of sn-glycerol 3-phosphate to form 1-acyl-sn-glycerol 3-phosphate (lysophosphatidic acid or LPA). Third, the enzyme 1-acyl-sn-glycerol-3-phosphate acyltransferase converts LPA into phosphatidic acid (PA or 1,2-diacyl-sn-glycerol 3-phosphate) by esterifying an acyl-group to the sn-2 position of the glycerol backbone. PA is then transferred to the inner mitochondrial membrane to continue cardiolipin synthesis. Fourth, magnesium-dependent phosphatidate cytidylyltransferase catalyzes the conversion of PA into CDP-diacylglycerol. Fifth, CDP-diacylglycerol--glycerol-3-phosphate 3-phosphatidyltransferase synthesizes phosphatidylglycerophosphate (PGP). Sixth, phosphatidylglycerophosphatase and protein-tyrosine phosphatase dephosphorylates PGP to form phosphatidylglycerol (PG). Last, cardiolipin synthase catalyzes the synthesis of cardiolipin by transferring a phosphatidyl group from a second CDP-diacylglycerol to PG. It requires a divalent metal cation cofactor.

## References
PMID 3027100, PMID 3755721, PMID 3015943, PMID 1721057, PMID 16682971, PMID 16141072